modelKMX_Humantransferin (edkerk/pcSecYeastSpecies): Reactions with no subsystem (part 32 of 106)
Organism: an organism or community that the file does not name
17128 reactions and 738 genes.

6840. r_KLMA_60104_subunit_degradation
   583 ATP + 583 H2O + KLMA 60104 subunit => 583 H+ + 583 ADP + 583 phosphate + 14 L-glycine + 41 L-serine + 38 L-glutamate + 27 L-glutamine + 18 L-aspartate + 34 L-alanine + 29 L-asparagine + 11 L-arginine + 33 L-threonine + 5 L-cysteine + 6 L-tryptophan + 11 L-methionine + 57 L-leucine + 24 L-valine + 21 L-isoleucine + 34 L-lysine + 15 L-proline + 4 L-histidine + 16 L-phenylalanine + 12 L-tyrosine  (cytoplasm)

6841. KLMA_60104_cycle_accumulation
   KLMA_60104_misf => KLMA_60104_misf2  (endoplasmic reticulum)

6842. KLMA_60104 Mature
   KLMA_60104[Golgi] => KLMA 60104 mature[Golgi]  (Golgi)

6843. KLMA 60113 M9 ERAD2B
   KLMA_60113_M9_misf => KLMA_60113_M9_misf_G1  (endoplasmic reticulum)

6844. KLMA 60113 M9 GPImisfoldII
   KLMA_60113_M9_misf_G3 => KLMA_60113_M9_misf_G4  (endoplasmic reticulum)

6845. KLMA 60113 M9 sec Cue1p Ubc6p Ubc7p Hrd1p Hrd3p Der1p complex
   KLMA_60113_M9_misf_G4 => KLMA_60113_M9_misf_G5  (endoplasmic reticulum)

6846. KLMA 60113 M9 ERADM2 sec Cue1p Ubc6p Ubc7p Doa10p complex
   KLMA_60113_M9_misf_G4 => KLMA_60113_M9_misf_G5  (endoplasmic reticulum)

6847. KLMA_60113_degradation_misfolding_c
   KLMA 60113 misfolding => KLMA 60113 subunit  (cytoplasm)

6848. r_KLMA_60113_subunit_degradation
   514 ATP + 514 H2O + KLMA 60113 subunit => 514 H+ + 514 ADP + 514 phosphate + 13 L-glycine + 31 L-serine + 8 L-glutamate + 15 L-glutamine + 10 L-aspartate + 21 L-alanine + 16 L-asparagine + 10 L-arginine + 24 L-threonine + 6 L-cysteine + 20 L-tryptophan + 5 L-methionine + 55 L-leucine + 24 L-valine + 38 L-isoleucine + 15 L-lysine + 19 L-proline + 7 L-histidine + 34 L-phenylalanine + 26 L-tyrosine  (cytoplasm)

6849. KLMA 60113 M9 cycle accumulation
   KLMA_60113_M9_misf => KLMA_60113_M9_misf2  (endoplasmic reticulum)

6850. KLMA 60113 M8 GLNG Golgi N linked glycosylation I sec Och1p complex
   2 GDP-alpha-D-mannose[Golgi] + KLMA 60113 M8[Golgi] => 2 GDP[Golgi] + KLMA 60113 M8 GNG G1[Golgi]  (Golgi)

6851. KLMA 60113 M8 GLNG Golgi N linked glycosylation II sec MPOLI complex
   2 GDP-alpha-D-mannose[Golgi] + KLMA 60113 M8 GNG G1[Golgi] => 2 GDP[Golgi] + KLMA 60113 M8 GNG G2[Golgi]  (Golgi)

6852. KLMA 60113 M8 GLNG Golgi N linked glycosylation III sec MPoLII complex
   15.6 GDP-alpha-D-mannose[Golgi] + KLMA 60113 M8 GNG G2[Golgi] => 15.6 GDP[Golgi] + KLMA 60113 M8 GNG G3[Golgi]  (Golgi)

6853. KLMA 60113 M8 GLNG Golgi N linked glycosylation II sec Mnn1p Mnn2p Mnn5p complex
   2 GDP-alpha-D-mannose[Golgi] + KLMA 60113 M8 GNG G3[Golgi] => 2 GDP[Golgi] + KLMA 60113 M8 GNG G4[Golgi]  (Golgi)

6854. KLMA_60113_M8_GNG_G4 Mature
   KLMA 60113 M8 GNG G4[Golgi] => KLMA 60113 M8 GNG G4 mature[Golgi]  (Golgi)

6855. KLMA_60114 folding into n
   KLMA 60114 peptide => KLMA 60114 folding  (nucleus)

6856. KLMA_60114 Misfolding
   KLMA 60114 folding => KLMA 60114 misfolding  (nucleus)

6857. KLMA_60114 Misfolding
   KLMA 60114 misfolding => KLMA 60114 subunit  (nucleus)

6858. KLMA_60164_ERAD2B
   KLMA_60164_misf => KLMA_60164_misf_G1  (endoplasmic reticulum)

6859. KLMA_60164_ER no real function3
   KLMA_60164_misf_G1 => KLMA_60164_misf_G2  (endoplasmic reticulum)

6860. KLMA_60164_ER no real function4
   KLMA_60164_misf_G2 => KLMA_60164_misf_G3  (endoplasmic reticulum)

6861. KLMA 60164 GPImisfoldII
   KLMA_60164_misf_G3 => KLMA_60164_misf_G4  (endoplasmic reticulum)

6862. KLMA_60164_Survaliancecplx formation of misfoled protein_Yos9p_Hrd3p_Hrd1p_Usa1p_Der1p
   KLMA_60164_misf_G4 => KLMA_60164_misf_G5  (endoplasmic reticulum)

6863. KLMA 60164 ERAD sec Dsk2p Rad23p Uba1p complex
   KLMA 60164 misf G6 => KLMA 60164 misfolding  (cytoplasm)

6864. KLMA_60164_degradation_misfolding_c
   KLMA 60164 misfolding => KLMA 60164 subunit  (cytoplasm)

6865. r_KLMA_60164_subunit_degradation
   349 ATP + 349 H2O + KLMA 60164 subunit => 349 H+ + 349 ADP + 349 phosphate + 16 L-glycine + 18 L-serine + 15 L-glutamate + 14 L-glutamine + 20 L-aspartate + 24 L-alanine + 15 L-asparagine + 11 L-arginine + 11 L-threonine + 6 L-cysteine + 8 L-tryptophan + 5 L-methionine + 13 L-leucine + 18 L-valine + 16 L-isoleucine + 23 L-lysine + 19 L-proline + 4 L-histidine + 8 L-phenylalanine + 6 L-tyrosine  (cytoplasm)

6866. KLMA_60164_cycle_accumulation
   KLMA_60164_misf => KLMA_60164_misf2  (endoplasmic reticulum)

6867. KLMA_60164 Mature
   KLMA_60164[Golgi] => KLMA 60164 mature[Golgi]  (Golgi)

6868. KLMA_60167 folding into m
   KLMA 60167 peptide => KLMA 60167 folding  (mitochondrion)

6869. KLMA_60167 Misfolding
   KLMA 60167 folding => KLMA 60167 misfolding  (mitochondrion)

6870. KLMA_60167 Misfolding
   KLMA 60167 misfolding => KLMA 60167 subunit  (mitochondrion)

6871. KLMA 60180 M9 ERAD2B
   KLMA_60180_M9_misf => KLMA_60180_M9_misf_G1  (endoplasmic reticulum)

6872. KLMA 60180 M9 GPImisfoldII
   KLMA_60180_M9_misf_G3 => KLMA_60180_M9_misf_G4  (endoplasmic reticulum)

6873. KLMA_60180_M9_Survaliancecplx formation of misfoled protein_Yos9p_Hrd3p_Hrd1p_Usa1p_Der1p
   KLMA_60180_M9_misf_G4 => KLMA_60180_M9_misf_G5  (endoplasmic reticulum)

6874. KLMA_60180_degradation_misfolding_c
   KLMA 60180 misfolding => KLMA 60180 subunit  (cytoplasm)

6875. r_KLMA_60180_subunit_degradation
   769 ATP + 769 H2O + KLMA 60180 subunit => 769 H+ + 769 ADP + 769 phosphate + 48 L-glycine + 52 L-serine + 35 L-glutamate + 24 L-glutamine + 27 L-aspartate + 47 L-alanine + 24 L-asparagine + 23 L-arginine + 34 L-threonine + 9 L-cysteine + 9 L-tryptophan + 15 L-methionine + 56 L-leucine + 35 L-valine + 45 L-isoleucine + 25 L-lysine + 22 L-proline + 7 L-histidine + 41 L-phenylalanine + 15 L-tyrosine  (cytoplasm)

6876. KLMA 60180 M9 cycle accumulation
   KLMA_60180_M9_misf => KLMA_60180_M9_misf2  (endoplasmic reticulum)

6877. KLMA 60180 M8 GLNG Golgi N linked glycosylation I sec Och1p complex
   GDP-alpha-D-mannose[Golgi] + KLMA 60180 M8[Golgi] => GDP[Golgi] + KLMA 60180 M8 GNG G1[Golgi]  (Golgi)

6878. KLMA 60180 M8 GLNG Golgi N linked glycosylation II sec MPOLI complex
   GDP-alpha-D-mannose[Golgi] + KLMA 60180 M8 GNG G1[Golgi] => GDP[Golgi] + KLMA 60180 M8 GNG G2[Golgi]  (Golgi)

6879. KLMA 60180 M8 GLNG Golgi N linked glycosylation III sec MPoLII complex
   7.8 GDP-alpha-D-mannose[Golgi] + KLMA 60180 M8 GNG G2[Golgi] => 7.8 GDP[Golgi] + KLMA 60180 M8 GNG G3[Golgi]  (Golgi)

6880. KLMA 60180 M8 GLNG Golgi N linked glycosylation II sec Mnn1p Mnn2p Mnn5p complex
   GDP-alpha-D-mannose[Golgi] + KLMA 60180 M8 GNG G3[Golgi] => GDP[Golgi] + KLMA 60180 M8 GNG G4[Golgi]  (Golgi)

6881. KLMA_60180_M8_GNG_G4 Mature
   KLMA 60180 M8 GNG G4[Golgi] => KLMA 60180 M8 GNG G4 mature[Golgi]  (Golgi)

6882. KLMA 60181 M9 ERAD2B
   KLMA_60181_M9_misf => KLMA_60181_M9_misf_G1  (endoplasmic reticulum)

6883. KLMA 60181 M9 GPImisfoldII
   KLMA_60181_M9_misf_G3 => KLMA_60181_M9_misf_G4  (endoplasmic reticulum)

6884. KLMA_60181_M9_Survaliancecplx formation of misfoled protein_Yos9p_Hrd3p_Hrd1p_Usa1p_Der1p
   KLMA_60181_M9_misf_G4 => KLMA_60181_M9_misf_G5  (endoplasmic reticulum)

6885. KLMA_60181_degradation_misfolding_c
   KLMA 60181 misfolding => KLMA 60181 subunit  (cytoplasm)

6886. r_KLMA_60181_subunit_degradation
   577 ATP + 577 H2O + KLMA 60181 subunit => 577 H+ + 577 ADP + 577 phosphate + 32 L-glycine + 31 L-serine + 19 L-glutamate + 17 L-glutamine + 32 L-aspartate + 46 L-alanine + 25 L-asparagine + 12 L-arginine + 29 L-threonine + 7 L-cysteine + 3 L-tryptophan + 10 L-methionine + 40 L-leucine + 40 L-valine + 28 L-isoleucine + 31 L-lysine + 13 L-proline + 5 L-histidine + 17 L-phenylalanine + 8 L-tyrosine  (cytoplasm)

6887. KLMA 60181 M9 cycle accumulation
   KLMA_60181_M9_misf => KLMA_60181_M9_misf2  (endoplasmic reticulum)

6888. KLMA 60181 M8 GLNG Golgi N linked glycosylation I sec Och1p complex
   4 GDP-alpha-D-mannose[Golgi] + KLMA 60181 M8[Golgi] => 4 GDP[Golgi] + KLMA 60181 M8 GNG G1[Golgi]  (Golgi)

6889. KLMA 60181 M8 GLNG Golgi N linked glycosylation II sec MPOLI complex
   4 GDP-alpha-D-mannose[Golgi] + KLMA 60181 M8 GNG G1[Golgi] => 4 GDP[Golgi] + KLMA 60181 M8 GNG G2[Golgi]  (Golgi)

6890. KLMA 60181 M8 GLNG Golgi N linked glycosylation III sec MPoLII complex
   31.2 GDP-alpha-D-mannose[Golgi] + KLMA 60181 M8 GNG G2[Golgi] => 31.2 GDP[Golgi] + KLMA 60181 M8 GNG G3[Golgi]  (Golgi)

6891. KLMA 60181 M8 GLNG Golgi N linked glycosylation II sec Mnn1p Mnn2p Mnn5p complex
   4 GDP-alpha-D-mannose[Golgi] + KLMA 60181 M8 GNG G3[Golgi] => 4 GDP[Golgi] + KLMA 60181 M8 GNG G4[Golgi]  (Golgi)

6892. KLMA_60181_M8_GNG_G4 Mature
   KLMA 60181 M8 GNG G4[Golgi] => KLMA 60181 M8 GNG G4 mature[Golgi]  (Golgi)

6893. KLMA 60187 OG M1 M9 ERAD2B
   KLMA_60187_OG_M1_M9_misf => KLMA_60187_OG_M1_M9_misf_G1  (endoplasmic reticulum)

6894. KLMA 60187 OG M1 M9 GPImisfoldII
   KLMA_60187_OG_M1_M9_misf_G3 => KLMA_60187_OG_M1_M9_misf_G4  (endoplasmic reticulum)

6895. KLMA_60187_OG_M1_M9_Survaliancecplx formation of misfoled protein_Yos9p_Hrd3p_Hrd1p_Usa1p_Der1p
   KLMA_60187_OG_M1_M9_misf_G4 => KLMA_60187_OG_M1_M9_misf_G5  (endoplasmic reticulum)

6896. KLMA_60187_degradation_misfolding_c
   KLMA 60187 misfolding => KLMA 60187 subunit  (cytoplasm)

6897. r_KLMA_60187_subunit_degradation
   785 ATP + 785 H2O + KLMA 60187 subunit => 785 H+ + 785 ADP + 785 phosphate + 41 L-glycine + 19 L-serine + 37 L-glutamate + 18 L-glutamine + 52 L-aspartate + 22 L-alanine + 47 L-asparagine + 11 L-arginine + 46 L-threonine + 5 L-cysteine + 9 L-tryptophan + 20 L-methionine + 43 L-leucine + 57 L-valine + 30 L-isoleucine + 39 L-lysine + 31 L-proline + 21 L-histidine + 29 L-phenylalanine + 28 L-tyrosine  (cytoplasm)

6898. KLMA 60187 OG M1 M9 cycle accumulation
   KLMA_60187_OG_M1_M9_misf => KLMA_60187_OG_M1_M9_misf2  (endoplasmic reticulum)

6899. KLMA 60187 OG M1 M8 GLNG Golgi N linked glycosylation I sec Och1p complex
   10 GDP-alpha-D-mannose[Golgi] + KLMA 60187 OG M1 M8[Golgi] => 10 GDP[Golgi] + KLMA 60187 OG M1 M8 GNG G1[Golgi]  (Golgi)

6900. KLMA 60187 OG M1 M8 GLNG Golgi N linked glycosylation II sec MPOLI complex
   10 GDP-alpha-D-mannose[Golgi] + KLMA 60187 OG M1 M8 GNG G1[Golgi] => 10 GDP[Golgi] + KLMA 60187 OG M1 M8 GNG G2[Golgi]  (Golgi)

6901. KLMA 60187 OG M1 M8 GLNG Golgi N linked glycosylation III sec MPoLII complex
   78 GDP-alpha-D-mannose[Golgi] + KLMA 60187 OG M1 M8 GNG G2[Golgi] => 78 GDP[Golgi] + KLMA 60187 OG M1 M8 GNG G3[Golgi]  (Golgi)

6902. KLMA 60187 OG M1 M8 GLNG Golgi N linked glycosylation II sec Mnn1p Mnn2p Mnn5p complex
   10 GDP-alpha-D-mannose[Golgi] + KLMA 60187 OG M1 M8 GNG G3[Golgi] => 10 GDP[Golgi] + KLMA 60187 OG M1 M8 GNG G4[Golgi]  (Golgi)

6903. KLMA 60187 OG M1 M8 GNG G4 GLOG Golgi O linked manosylation I sec Kre2p ktr1p ktr3p complex
   3 GDP-alpha-D-mannose[Golgi] + KLMA 60187 OG M1 M8 GNG G4[Golgi] => 3 GDP[Golgi] + KLMA 60187 OG M1 M8 GNG G4 GOG G1[Golgi]  (Golgi)

6904. KLMA 60187 OG M1 M8 GNG G4 GLOG Golgi O linked manosylation II sec Mnn1p complex
   2 GDP-alpha-D-mannose[Golgi] + KLMA 60187 OG M1 M8 GNG G4 GOG G1[Golgi] => 2 GDP[Golgi] + KLMA 60187 OG M1 M8 GNG G4 GOG G2[Golgi]  (Golgi)

6905. KLMA_60187_OG_M1_M8_GNG_G4_GOG_G2 Mature
   KLMA 60187 OG M1 M8 GNG G4 GOG G2[Golgi] => KLMA 60187 OG M1 M8 GNG G4 GOG G2 mature[Golgi]  (Golgi)

6906. KLMA_60192_ERAD2B
   KLMA_60192_misf => KLMA_60192_misf_G1  (endoplasmic reticulum)

6907. KLMA_60192_ER no real function3
   KLMA_60192_misf_G1 => KLMA_60192_misf_G2  (endoplasmic reticulum)

6908. KLMA_60192_ER no real function4
   KLMA_60192_misf_G2 => KLMA_60192_misf_G3  (endoplasmic reticulum)

6909. KLMA 60192 GPImisfoldII
   KLMA_60192_misf_G3 => KLMA_60192_misf_G4  (endoplasmic reticulum)

6910. KLMA_60192_Survaliancecplx formation of misfoled protein_Yos9p_Hrd3p_Hrd1p_Usa1p_Der1p
   KLMA_60192_misf_G4 => KLMA_60192_misf_G5  (endoplasmic reticulum)

6911. KLMA 60192 ERAD sec Dsk2p Rad23p Uba1p complex
   KLMA 60192 misf G6 => KLMA 60192 misfolding  (cytoplasm)

6912. KLMA_60192_degradation_misfolding_c
   KLMA 60192 misfolding => KLMA 60192 subunit  (cytoplasm)

6913. r_KLMA_60192_subunit_degradation
   1131 ATP + 1131 H2O + KLMA 60192 subunit => 1131 H+ + 1131 ADP + 1131 phosphate + 50 L-glycine + 73 L-serine + 62 L-glutamate + 30 L-glutamine + 46 L-aspartate + 49 L-alanine + 42 L-asparagine + 37 L-arginine + 38 L-threonine + 8 L-cysteine + 14 L-tryptophan + 32 L-methionine + 97 L-leucine + 63 L-valine + 61 L-isoleucine + 40 L-lysine + 25 L-proline + 23 L-histidine + 51 L-phenylalanine + 30 L-tyrosine  (cytoplasm)

6914. KLMA_60192_cycle_accumulation
   KLMA_60192_misf => KLMA_60192_misf2  (endoplasmic reticulum)

6915. KLMA_60192 Mature
   KLMA_60192[Golgi] => KLMA 60192 mature[Golgi]  (Golgi)

6916. KLMA_60198_ERAD2B
   KLMA_60198_misf => KLMA_60198_misf_G1  (endoplasmic reticulum)

6917. KLMA_60198_ER no real function3
   KLMA_60198_misf_G1 => KLMA_60198_misf_G2  (endoplasmic reticulum)

6918. KLMA_60198_ER no real function4
   KLMA_60198_misf_G2 => KLMA_60198_misf_G3  (endoplasmic reticulum)

6919. KLMA 60198 GPImisfoldII
   KLMA_60198_misf_G3 => KLMA_60198_misf_G4  (endoplasmic reticulum)

6920. KLMA 60198 sec Cue1p Ubc6p Ubc7p Hrd1p Hrd3p Der1p complex
   KLMA_60198_misf_G4 => KLMA_60198_misf_G5  (endoplasmic reticulum)

6921. KLMA_60198_ERADM2_sec_Cue1p_Ubc6p_Ubc7p_Doa10p_complex
   KLMA_60198_misf_G4 => KLMA_60198_misf_G5  (endoplasmic reticulum)

6922. KLMA 60198 ERAD sec Dsk2p Rad23p Uba1p complex
   KLMA 60198 misf G6 => KLMA 60198 misfolding  (cytoplasm)

6923. KLMA_60198_degradation_misfolding_c
   KLMA 60198 misfolding => KLMA 60198 subunit  (cytoplasm)

6924. r_KLMA_60198_subunit_degradation
   63 ATP + 63 H2O + KLMA 60198 subunit => 63 H+ + 63 ADP + 63 phosphate + 5 L-glycine + L-glutamate + 3 L-glutamine + 3 L-alanine + L-asparagine + L-arginine + L-threonine + L-cysteine + L-methionine + 4 L-leucine + 6 L-valine + 8 L-isoleucine + 7 L-lysine + 2 L-proline + L-histidine + 2 L-phenylalanine + 3 L-tyrosine  (cytoplasm)

6925. KLMA_60198_cycle_accumulation
   KLMA_60198_misf => KLMA_60198_misf2  (endoplasmic reticulum)

6926. KLMA_60198 Mature
   KLMA_60198[Golgi] => KLMA 60198 mature[Golgi]  (Golgi)

6927. KLMA_60221_ERAD2B
   KLMA_60221_misf => KLMA_60221_misf_G1  (endoplasmic reticulum)

6928. KLMA_60221_ER no real function3
   KLMA_60221_misf_G1 => KLMA_60221_misf_G2  (endoplasmic reticulum)

6929. KLMA_60221_ER no real function4
   KLMA_60221_misf_G2 => KLMA_60221_misf_G3  (endoplasmic reticulum)

6930. KLMA 60221 GPImisfoldII
   KLMA_60221_misf_G3 => KLMA_60221_misf_G4  (endoplasmic reticulum)

6931. KLMA_60221_Survaliancecplx formation of misfoled protein_Yos9p_Hrd3p_Hrd1p_Usa1p_Der1p
   KLMA_60221_misf_G4 => KLMA_60221_misf_G5  (endoplasmic reticulum)

6932. KLMA 60221 ERAD sec Dsk2p Rad23p Uba1p complex
   KLMA 60221 misf G6 => KLMA 60221 misfolding  (cytoplasm)

6933. KLMA_60221_degradation_misfolding_c
   KLMA 60221 misfolding => KLMA 60221 subunit  (cytoplasm)

6934. r_KLMA_60221_subunit_degradation
   744 ATP + 744 H2O + KLMA 60221 subunit => 744 H+ + 744 ADP + 744 phosphate + 50 L-glycine + 46 L-serine + 21 L-glutamate + 12 L-glutamine + 18 L-aspartate + 48 L-alanine + 24 L-asparagine + 21 L-arginine + 32 L-threonine + 15 L-cysteine + 15 L-tryptophan + 7 L-methionine + 54 L-leucine + 49 L-valine + 47 L-isoleucine + 22 L-lysine + 22 L-proline + 10 L-histidine + 34 L-phenylalanine + 27 L-tyrosine  (cytoplasm)

6935. KLMA_60221_cycle_accumulation
   KLMA_60221_misf => KLMA_60221_misf2  (endoplasmic reticulum)

6936. KLMA_60221 Mature
   KLMA_60221[Golgi] => KLMA 60221 mature[Golgi]  (Golgi)

6937. KLMA_60226 folding into m
   KLMA 60226 peptide => KLMA 60226 folding  (mitochondrion)

6938. KLMA_60226 Misfolding
   KLMA 60226 folding => KLMA 60226 misfolding  (mitochondrion)

6939. KLMA_60226 Misfolding
   KLMA 60226 misfolding => KLMA 60226 subunit  (mitochondrion)

6940. KLMA_60243 folding into p
   KLMA 60243 peptide => KLMA 60243 folding  (peroxisome)

6941. KLMA_60243 Misfolding
   KLMA 60243 folding => KLMA 60243 misfolding  (peroxisome)

6942. KLMA_60243 Misfolding
   KLMA 60243 misfolding => KLMA 60243 subunit  (peroxisome)

6943. KLMA_60252 folding into n
   KLMA 60252 peptide => KLMA 60252 folding  (nucleus)

6944. KLMA_60252 Misfolding
   KLMA 60252 folding => KLMA 60252 misfolding  (nucleus)

6945. KLMA_60252 Misfolding
   KLMA 60252 misfolding => KLMA 60252 subunit  (nucleus)

6946. KLMA 60256 M9 ERAD2B
   KLMA_60256_M9_misf => KLMA_60256_M9_misf_G1  (endoplasmic reticulum)

6947. KLMA 60256 M9 GPImisfoldII
   KLMA_60256_M9_misf_G3 => KLMA_60256_M9_misf_G4  (endoplasmic reticulum)

6948. KLMA_60256_M9_Survaliancecplx formation of misfoled protein_Yos9p_Hrd3p_Hrd1p_Usa1p_Der1p
   KLMA_60256_M9_misf_G4 => KLMA_60256_M9_misf_G5  (endoplasmic reticulum)

6949. KLMA_60256_degradation_misfolding_c
   KLMA 60256 misfolding => KLMA 60256 subunit  (cytoplasm)

6950. r_KLMA_60256_subunit_degradation
   822 ATP + 822 H2O + KLMA 60256 subunit => 822 H+ + 822 ADP + 822 phosphate + 48 L-glycine + 48 L-serine + 24 L-glutamate + 21 L-glutamine + 26 L-aspartate + 43 L-alanine + 31 L-asparagine + 26 L-arginine + 49 L-threonine + 13 L-cysteine + 10 L-tryptophan + 19 L-methionine + 71 L-leucine + 54 L-valine + 34 L-isoleucine + 30 L-lysine + 22 L-proline + 7 L-histidine + 37 L-phenylalanine + 21 L-tyrosine  (cytoplasm)

6951. KLMA 60256 M9 cycle accumulation
   KLMA_60256_M9_misf => KLMA_60256_M9_misf2  (endoplasmic reticulum)

6952. KLMA 60256 M8 GLNG Golgi N linked glycosylation I sec Och1p complex
   4 GDP-alpha-D-mannose[Golgi] + KLMA 60256 M8[Golgi] => 4 GDP[Golgi] + KLMA 60256 M8 GNG G1[Golgi]  (Golgi)

6953. KLMA 60256 M8 GLNG Golgi N linked glycosylation II sec MPOLI complex
   4 GDP-alpha-D-mannose[Golgi] + KLMA 60256 M8 GNG G1[Golgi] => 4 GDP[Golgi] + KLMA 60256 M8 GNG G2[Golgi]  (Golgi)

6954. KLMA 60256 M8 GLNG Golgi N linked glycosylation III sec MPoLII complex
   31.2 GDP-alpha-D-mannose[Golgi] + KLMA 60256 M8 GNG G2[Golgi] => 31.2 GDP[Golgi] + KLMA 60256 M8 GNG G3[Golgi]  (Golgi)

6955. KLMA 60256 M8 GLNG Golgi N linked glycosylation II sec Mnn1p Mnn2p Mnn5p complex
   4 GDP-alpha-D-mannose[Golgi] + KLMA 60256 M8 GNG G3[Golgi] => 4 GDP[Golgi] + KLMA 60256 M8 GNG G4[Golgi]  (Golgi)

6956. KLMA_60256_M8_GNG_G4 Mature
   KLMA 60256 M8 GNG G4[Golgi] => KLMA 60256 M8 GNG G4 mature[Golgi]  (Golgi)

6957. KLMA 60263 M9 ERAD2B
   KLMA_60263_M9_misf => KLMA_60263_M9_misf_G1  (endoplasmic reticulum)

6958. KLMA 60263 M9 GPImisfoldII
   KLMA_60263_M9_misf_G3 => KLMA_60263_M9_misf_G4  (endoplasmic reticulum)

6959. KLMA 60263 M9 sec Cue1p Ubc6p Ubc7p Hrd1p Hrd3p Der1p complex
   KLMA_60263_M9_misf_G4 => KLMA_60263_M9_misf_G5  (endoplasmic reticulum)

6960. KLMA 60263 M9 ERADM2 sec Cue1p Ubc6p Ubc7p Doa10p complex
   KLMA_60263_M9_misf_G4 => KLMA_60263_M9_misf_G5  (endoplasmic reticulum)

6961. KLMA_60263_degradation_misfolding_c
   KLMA 60263 misfolding => KLMA 60263 subunit  (cytoplasm)

6962. r_KLMA_60263_subunit_degradation
   481 ATP + 481 H2O + KLMA 60263 subunit => 481 H+ + 481 ADP + 481 phosphate + 24 L-glycine + 29 L-serine + 18 L-glutamate + 11 L-glutamine + 10 L-aspartate + 15 L-alanine + 15 L-asparagine + 9 L-arginine + 20 L-threonine + 5 L-cysteine + 6 L-tryptophan + 12 L-methionine + 42 L-leucine + 31 L-valine + 28 L-isoleucine + 12 L-lysine + 15 L-proline + 12 L-histidine + 42 L-phenylalanine + 15 L-tyrosine  (cytoplasm)

6963. KLMA 60263 M9 cycle accumulation
   KLMA_60263_M9_misf => KLMA_60263_M9_misf2  (endoplasmic reticulum)

6964. KLMA 60263 M8 GLNG Golgi N linked glycosylation I sec Och1p complex
   2 GDP-alpha-D-mannose[Golgi] + KLMA 60263 M8[Golgi] => 2 GDP[Golgi] + KLMA 60263 M8 GNG G1[Golgi]  (Golgi)

6965. KLMA 60263 M8 GLNG Golgi N linked glycosylation II sec MPOLI complex
   2 GDP-alpha-D-mannose[Golgi] + KLMA 60263 M8 GNG G1[Golgi] => 2 GDP[Golgi] + KLMA 60263 M8 GNG G2[Golgi]  (Golgi)

6966. KLMA 60263 M8 GLNG Golgi N linked glycosylation III sec MPoLII complex
   15.6 GDP-alpha-D-mannose[Golgi] + KLMA 60263 M8 GNG G2[Golgi] => 15.6 GDP[Golgi] + KLMA 60263 M8 GNG G3[Golgi]  (Golgi)

6967. KLMA 60263 M8 GLNG Golgi N linked glycosylation II sec Mnn1p Mnn2p Mnn5p complex
   2 GDP-alpha-D-mannose[Golgi] + KLMA 60263 M8 GNG G3[Golgi] => 2 GDP[Golgi] + KLMA 60263 M8 GNG G4[Golgi]  (Golgi)

6968. KLMA_60263_M8_GNG_G4 Mature
   KLMA 60263 M8 GNG G4[Golgi] => KLMA 60263 M8 GNG G4 mature[Golgi]  (Golgi)

6969. KLMA_60263_M8_GNG_G4_mature_GLER3_final demand
   KLMA_60263_mature => KLMA_60263_folding  (endoplasmic reticulum)

6970. KLMA_60271 folding into m
   KLMA 60271 peptide => KLMA 60271 folding  (mitochondrion)

6971. KLMA_60271 Misfolding
   KLMA 60271 folding => KLMA 60271 misfolding  (mitochondrion)

6972. KLMA_60271 Misfolding
   KLMA 60271 misfolding => KLMA 60271 subunit  (mitochondrion)

6973. KLMA_60275_ERAD2B
   KLMA_60275_misf => KLMA_60275_misf_G1  (endoplasmic reticulum)

6974. KLMA_60275_ER no real function3
   KLMA_60275_misf_G1 => KLMA_60275_misf_G2  (endoplasmic reticulum)

6975. KLMA_60275_ER no real function4
   KLMA_60275_misf_G2 => KLMA_60275_misf_G3  (endoplasmic reticulum)

6976. KLMA 60275 GPImisfoldII
   KLMA_60275_misf_G3 => KLMA_60275_misf_G4  (endoplasmic reticulum)

6977. KLMA_60275_Survaliancecplx formation of misfoled protein_Yos9p_Hrd3p_Hrd1p_Usa1p_Der1p
   KLMA_60275_misf_G4 => KLMA_60275_misf_G5  (endoplasmic reticulum)

6978. KLMA 60275 ERAD sec Dsk2p Rad23p Uba1p complex
   KLMA 60275 misf G6 => KLMA 60275 misfolding  (cytoplasm)

6979. KLMA_60275_degradation_misfolding_c
   KLMA 60275 misfolding => KLMA 60275 subunit  (cytoplasm)

6980. r_KLMA_60275_subunit_degradation
   581 ATP + 581 H2O + KLMA 60275 subunit => 581 H+ + 581 ADP + 581 phosphate + 25 L-glycine + 27 L-serine + 18 L-glutamate + 11 L-glutamine + 16 L-aspartate + 26 L-alanine + 20 L-asparagine + 14 L-arginine + 32 L-threonine + 11 L-cysteine + 5 L-tryptophan + 10 L-methionine + 50 L-leucine + 31 L-valine + 36 L-isoleucine + 31 L-lysine + 16 L-proline + 11 L-histidine + 39 L-phenylalanine + 19 L-tyrosine  (cytoplasm)

6981. KLMA_60275_cycle_accumulation
   KLMA_60275_misf => KLMA_60275_misf2  (endoplasmic reticulum)

6982. KLMA_60275 Mature
   KLMA_60275[Golgi] => KLMA 60275 mature[Golgi]  (Golgi)

6983. KLMA 60281 GPI G6 M9 ERAD2B
   KLMA_60281_GPI_G6_M9_misf => KLMA_60281_GPI_G6_M9_misf_G1  (endoplasmic reticulum)

6984. KLMA 60281 GPI G6 M9 sec Cue1p Ubc6p Ubc7p Hrd1p Hrd3p Der1p complex
   KLMA_60281_GPI_G6_M9_misf_G4 => KLMA_60281_GPI_G6_M9_misf_G5  (endoplasmic reticulum)

6985. KLMA 60281 GPI G6 M9 ERADM2 sec Cue1p Ubc6p Ubc7p Doa10p complex
   KLMA_60281_GPI_G6_M9_misf_G4 => KLMA_60281_GPI_G6_M9_misf_G5  (endoplasmic reticulum)

6986. KLMA_60281_degradation_misfolding_c
   KLMA 60281 misfolding => KLMA 60281 subunit  (cytoplasm)

6987. r_KLMA_60281_subunit_degradation
   500 ATP + 500 H2O + KLMA 60281 subunit => 500 H+ + 500 ADP + 500 phosphate + 19 L-glycine + 32 L-serine + 28 L-glutamate + 11 L-glutamine + 22 L-aspartate + 19 L-alanine + 19 L-asparagine + 15 L-arginine + 20 L-threonine + 11 L-cysteine + 5 L-tryptophan + 7 L-methionine + 37 L-leucine + 23 L-valine + 34 L-isoleucine + 21 L-lysine + 17 L-proline + 9 L-histidine + 23 L-phenylalanine + 14 L-tyrosine  (cytoplasm)

6988. KLMA 60281 GPI G6 M9 cycle accumulation
   KLMA_60281_GPI_G6_M9_misf => KLMA_60281_GPI_G6_M9_misf2  (endoplasmic reticulum)

6989. KLMA 60281 GPI G6 M8 GLNG Golgi N linked glycosylation I sec Och1p complex
   GDP-alpha-D-mannose[Golgi] + KLMA 60281 GPI G6 M8[Golgi] => GDP[Golgi] + KLMA 60281 GPI G6 M8 GNG G1[Golgi]  (Golgi)

6990. KLMA 60281 GPI G6 M8 GLNG Golgi N linked glycosylation II sec MPOLI complex
   GDP-alpha-D-mannose[Golgi] + KLMA 60281 GPI G6 M8 GNG G1[Golgi] => GDP[Golgi] + KLMA 60281 GPI G6 M8 GNG G2[Golgi]  (Golgi)

6991. KLMA 60281 GPI G6 M8 GLNG Golgi N linked glycosylation III sec MPoLII complex
   7.8 GDP-alpha-D-mannose[Golgi] + KLMA 60281 GPI G6 M8 GNG G2[Golgi] => 7.8 GDP[Golgi] + KLMA 60281 GPI G6 M8 GNG G3[Golgi]  (Golgi)

6992. KLMA 60281 GPI G6 M8 GLNG Golgi N linked glycosylation II sec Mnn1p Mnn2p Mnn5p complex
   GDP-alpha-D-mannose[Golgi] + KLMA 60281 GPI G6 M8 GNG G3[Golgi] => GDP[Golgi] + KLMA 60281 GPI G6 M8 GNG G4[Golgi]  (Golgi)

6993. KLMA_60281_GPI_G6_M8_GNG_G4 Mature
   KLMA 60281 GPI G6 M8 GNG G4[Golgi] => KLMA 60281 GPI G6 M8 GNG G4 mature[Golgi]  (Golgi)

6994. KLMA_60281_GPI_G6_M8_GNG_G4_mature_GLER3_final demand
   KLMA_60281_mature => KLMA_60281_folding  (endoplasmic reticulum)

6995. KLMA_60284 folding into n
   KLMA 60284 peptide => KLMA 60284 folding  (nucleus)

6996. KLMA_60284 Misfolding
   KLMA 60284 folding => KLMA 60284 misfolding  (nucleus)

6997. KLMA_60284 Misfolding
   KLMA 60284 misfolding => KLMA 60284 subunit  (nucleus)

6998. KLMA_60294_ERAD2B
   KLMA_60294_misf => KLMA_60294_misf_G1  (endoplasmic reticulum)

6999. KLMA_60294_ER no real function3
   KLMA_60294_misf_G1 => KLMA_60294_misf_G2  (endoplasmic reticulum)

7000. KLMA_60294_ER no real function4
   KLMA_60294_misf_G2 => KLMA_60294_misf_G3  (endoplasmic reticulum)

7001. KLMA 60294 GPImisfoldII
   KLMA_60294_misf_G3 => KLMA_60294_misf_G4  (endoplasmic reticulum)

7002. KLMA_60294_Survaliancecplx formation of misfoled protein_Yos9p_Hrd3p_Hrd1p_Usa1p_Der1p
   KLMA_60294_misf_G4 => KLMA_60294_misf_G5  (endoplasmic reticulum)

7003. KLMA 60294 ERAD sec Dsk2p Rad23p Uba1p complex
   KLMA 60294 misf G6 => KLMA 60294 misfolding  (cytoplasm)

7004. KLMA_60294_degradation_misfolding_c
   KLMA 60294 misfolding => KLMA 60294 subunit  (cytoplasm)

7005. r_KLMA_60294_subunit_degradation
   235 ATP + 235 H2O + KLMA 60294 subunit => 235 H+ + 235 ADP + 235 phosphate + 12 L-glycine + 16 L-serine + 6 L-glutamate + L-glutamine + 7 L-aspartate + 14 L-alanine + 5 L-asparagine + 9 L-arginine + 11 L-threonine + L-cysteine + 4 L-tryptophan + 4 L-methionine + 21 L-leucine + 8 L-valine + 17 L-isoleucine + 9 L-lysine + 14 L-proline + 4 L-histidine + 8 L-phenylalanine + 11 L-tyrosine  (cytoplasm)

7006. KLMA_60294_cycle_accumulation
   KLMA_60294_misf => KLMA_60294_misf2  (endoplasmic reticulum)

7007. KLMA_60294 Mature
   KLMA_60294[Golgi] => KLMA 60294 mature[Golgi]  (Golgi)

7008. KLMA 60323 M9 ERAD2B
   KLMA_60323_M9_misf => KLMA_60323_M9_misf_G1  (endoplasmic reticulum)

7009. KLMA 60323 M9 GPImisfoldII
   KLMA_60323_M9_misf_G3 => KLMA_60323_M9_misf_G4  (endoplasmic reticulum)

7010. KLMA_60323_M9_Survaliancecplx formation of misfoled protein_Yos9p_Hrd3p_Hrd1p_Usa1p_Der1p
   KLMA_60323_M9_misf_G4 => KLMA_60323_M9_misf_G5  (endoplasmic reticulum)

7011. KLMA_60323_degradation_misfolding_c
   KLMA 60323 misfolding => KLMA 60323 subunit  (cytoplasm)

7012. r_KLMA_60323_subunit_degradation
   858 ATP + 858 H2O + KLMA 60323 subunit => 858 H+ + 858 ADP + 858 phosphate + 44 L-glycine + 69 L-serine + 36 L-glutamate + 19 L-glutamine + 37 L-aspartate + 37 L-alanine + 34 L-asparagine + 40 L-arginine + 43 L-threonine + 7 L-cysteine + 2 L-tryptophan + 20 L-methionine + 56 L-leucine + 54 L-valine + 32 L-isoleucine + 28 L-lysine + 39 L-proline + 18 L-histidine + 28 L-phenylalanine + 18 L-tyrosine  (cytoplasm)

7013. KLMA 60323 M9 cycle accumulation
   KLMA_60323_M9_misf => KLMA_60323_M9_misf2  (endoplasmic reticulum)

7014. KLMA 60323 M8 GLNG Golgi N linked glycosylation I sec Och1p complex
   3 GDP-alpha-D-mannose[Golgi] + KLMA 60323 M8[Golgi] => 3 GDP[Golgi] + KLMA 60323 M8 GNG G1[Golgi]  (Golgi)

7015. KLMA 60323 M8 GLNG Golgi N linked glycosylation II sec MPOLI complex
   3 GDP-alpha-D-mannose[Golgi] + KLMA 60323 M8 GNG G1[Golgi] => 3 GDP[Golgi] + KLMA 60323 M8 GNG G2[Golgi]  (Golgi)

7016. KLMA 60323 M8 GLNG Golgi N linked glycosylation III sec MPoLII complex
   23.4 GDP-alpha-D-mannose[Golgi] + KLMA 60323 M8 GNG G2[Golgi] => 23.4 GDP[Golgi] + KLMA 60323 M8 GNG G3[Golgi]  (Golgi)

7017. KLMA 60323 M8 GLNG Golgi N linked glycosylation II sec Mnn1p Mnn2p Mnn5p complex
   3 GDP-alpha-D-mannose[Golgi] + KLMA 60323 M8 GNG G3[Golgi] => 3 GDP[Golgi] + KLMA 60323 M8 GNG G4[Golgi]  (Golgi)

7018. KLMA_60323_M8_GNG_G4 Mature
   KLMA 60323 M8 GNG G4[Golgi] => KLMA 60323 M8 GNG G4 mature[Golgi]  (Golgi)

7019. KLMA 60327 M9 ERAD2B
   KLMA_60327_M9_misf => KLMA_60327_M9_misf_G1  (endoplasmic reticulum)

7020. KLMA 60327 M9 GPImisfoldII
   KLMA_60327_M9_misf_G3 => KLMA_60327_M9_misf_G4  (endoplasmic reticulum)

7021. KLMA_60327_M9_Survaliancecplx formation of misfoled protein_Yos9p_Hrd3p_Hrd1p_Usa1p_Der1p
   KLMA_60327_M9_misf_G4 => KLMA_60327_M9_misf_G5  (endoplasmic reticulum)

7022. KLMA_60327_degradation_misfolding_c
   KLMA 60327 misfolding => KLMA 60327 subunit  (cytoplasm)

7023. r_KLMA_60327_subunit_degradation
   880 ATP + 880 H2O + KLMA 60327 subunit => 880 H+ + 880 ADP + 880 phosphate + 38 L-glycine + 30 L-serine + 37 L-glutamate + 20 L-glutamine + 48 L-aspartate + 46 L-alanine + 34 L-asparagine + 28 L-arginine + 46 L-threonine + 11 L-cysteine + 6 L-tryptophan + 19 L-methionine + 54 L-leucine + 48 L-valine + 36 L-isoleucine + 44 L-lysine + 45 L-proline + 18 L-histidine + 27 L-phenylalanine + 43 L-tyrosine  (cytoplasm)

7024. KLMA 60327 M9 cycle accumulation
   KLMA_60327_M9_misf => KLMA_60327_M9_misf2  (endoplasmic reticulum)

7025. KLMA 60327 M8 GLNG Golgi N linked glycosylation I sec Och1p complex
   2 GDP-alpha-D-mannose[Golgi] + KLMA 60327 M8[Golgi] => 2 GDP[Golgi] + KLMA 60327 M8 GNG G1[Golgi]  (Golgi)

7026. KLMA 60327 M8 GLNG Golgi N linked glycosylation II sec MPOLI complex
   2 GDP-alpha-D-mannose[Golgi] + KLMA 60327 M8 GNG G1[Golgi] => 2 GDP[Golgi] + KLMA 60327 M8 GNG G2[Golgi]  (Golgi)

7027. KLMA 60327 M8 GLNG Golgi N linked glycosylation III sec MPoLII complex
   15.6 GDP-alpha-D-mannose[Golgi] + KLMA 60327 M8 GNG G2[Golgi] => 15.6 GDP[Golgi] + KLMA 60327 M8 GNG G3[Golgi]  (Golgi)

7028. KLMA 60327 M8 GLNG Golgi N linked glycosylation II sec Mnn1p Mnn2p Mnn5p complex
   2 GDP-alpha-D-mannose[Golgi] + KLMA 60327 M8 GNG G3[Golgi] => 2 GDP[Golgi] + KLMA 60327 M8 GNG G4[Golgi]  (Golgi)

7029. KLMA_60327_M8_GNG_G4 Mature
   KLMA 60327 M8 GNG G4[Golgi] => KLMA 60327 M8 GNG G4 mature[Golgi]  (Golgi)

7030. KLMA_60335 folding into m
   KLMA 60335 peptide => KLMA 60335 folding  (mitochondrion)

7031. KLMA_60335 Misfolding
   KLMA 60335 folding => KLMA 60335 misfolding  (mitochondrion)

7032. KLMA_60335 Misfolding
   KLMA 60335 misfolding => KLMA 60335 subunit  (mitochondrion)

7033. KLMA_60338_ERAD2B
   KLMA_60338_misf => KLMA_60338_misf_G1  (endoplasmic reticulum)

7034. KLMA_60338_ER no real function3
   KLMA_60338_misf_G1 => KLMA_60338_misf_G2  (endoplasmic reticulum)

7035. KLMA_60338_ER no real function4
   KLMA_60338_misf_G2 => KLMA_60338_misf_G3  (endoplasmic reticulum)

7036. KLMA 60338 GPImisfoldII
   KLMA_60338_misf_G3 => KLMA_60338_misf_G4  (endoplasmic reticulum)

7037. KLMA_60338_Survaliancecplx formation of misfoled protein_Yos9p_Hrd3p_Hrd1p_Usa1p_Der1p
   KLMA_60338_misf_G4 => KLMA_60338_misf_G5  (endoplasmic reticulum)

7038. KLMA 60338 ERAD sec Dsk2p Rad23p Uba1p complex
   KLMA 60338 misf G6 => KLMA 60338 misfolding  (cytoplasm)

7039. KLMA_60338_degradation_misfolding_c
   KLMA 60338 misfolding => KLMA 60338 subunit  (cytoplasm)

7040. r_KLMA_60338_subunit_degradation
   486 ATP + 486 H2O + KLMA 60338 subunit => 486 H+ + 486 ADP + 486 phosphate + 28 L-glycine + 26 L-serine + 15 L-glutamate + 12 L-glutamine + 12 L-aspartate + 30 L-alanine + 13 L-asparagine + 21 L-arginine + 19 L-threonine + 6 L-cysteine + 7 L-tryptophan + 11 L-methionine + 32 L-leucine + 22 L-valine + 29 L-isoleucine + 22 L-lysine + 18 L-proline + 12 L-histidine + 21 L-phenylalanine + 19 L-tyrosine  (cytoplasm)

7041. KLMA_60338_cycle_accumulation
   KLMA_60338_misf => KLMA_60338_misf2  (endoplasmic reticulum)

7042. KLMA_60338 Mature
   KLMA_60338[Golgi] => KLMA 60338 mature[Golgi]  (Golgi)

7043. KLMA_60357 folding into m
   KLMA 60357 peptide => KLMA 60357 folding  (mitochondrion)

7044. KLMA_60357 Misfolding
   KLMA 60357 folding => KLMA 60357 misfolding  (mitochondrion)

7045. KLMA_60357 Misfolding
   KLMA 60357 misfolding => KLMA 60357 subunit  (mitochondrion)

7046. KLMA 60361 M9 ERAD2B
   KLMA_60361_M9_misf => KLMA_60361_M9_misf_G1  (endoplasmic reticulum)

7047. KLMA 60361 M9 GPImisfoldII
   KLMA_60361_M9_misf_G3 => KLMA_60361_M9_misf_G4  (endoplasmic reticulum)

7048. KLMA_60361_M9_Survaliancecplx formation of misfoled protein_Yos9p_Hrd3p_Hrd1p_Usa1p_Der1p
   KLMA_60361_M9_misf_G4 => KLMA_60361_M9_misf_G5  (endoplasmic reticulum)

7049. KLMA_60361_degradation_misfolding_c
   KLMA 60361 misfolding => KLMA 60361 subunit  (cytoplasm)

7050. r_KLMA_60361_subunit_degradation
   738 ATP + 738 H2O + KLMA 60361 subunit => 738 H+ + 738 ADP + 738 phosphate + 30 L-glycine + 41 L-serine + 21 L-glutamate + 8 L-glutamine + 20 L-aspartate + 31 L-alanine + 28 L-asparagine + 32 L-arginine + 21 L-threonine + 8 L-cysteine + 20 L-tryptophan + 20 L-methionine + 70 L-leucine + 38 L-valine + 39 L-isoleucine + 26 L-lysine + 28 L-proline + 13 L-histidine + 45 L-phenylalanine + 30 L-tyrosine  (cytoplasm)

7051. KLMA 60361 M9 cycle accumulation
   KLMA_60361_M9_misf => KLMA_60361_M9_misf2  (endoplasmic reticulum)

7052. KLMA 60361 M8 GLNG Golgi N linked glycosylation I sec Och1p complex
   3 GDP-alpha-D-mannose[Golgi] + KLMA 60361 M8[Golgi] => 3 GDP[Golgi] + KLMA 60361 M8 GNG G1[Golgi]  (Golgi)

7053. KLMA 60361 M8 GLNG Golgi N linked glycosylation II sec MPOLI complex
   3 GDP-alpha-D-mannose[Golgi] + KLMA 60361 M8 GNG G1[Golgi] => 3 GDP[Golgi] + KLMA 60361 M8 GNG G2[Golgi]  (Golgi)

7054. KLMA 60361 M8 GLNG Golgi N linked glycosylation III sec MPoLII complex
   23.4 GDP-alpha-D-mannose[Golgi] + KLMA 60361 M8 GNG G2[Golgi] => 23.4 GDP[Golgi] + KLMA 60361 M8 GNG G3[Golgi]  (Golgi)

7055. KLMA 60361 M8 GLNG Golgi N linked glycosylation II sec Mnn1p Mnn2p Mnn5p complex
   3 GDP-alpha-D-mannose[Golgi] + KLMA 60361 M8 GNG G3[Golgi] => 3 GDP[Golgi] + KLMA 60361 M8 GNG G4[Golgi]  (Golgi)

7056. KLMA_60361_M8_GNG_G4 Mature
   KLMA 60361 M8 GNG G4[Golgi] => KLMA 60361 M8 GNG G4 mature[Golgi]  (Golgi)

7057. KLMA_60370_ERAD2B
   KLMA_60370_misf => KLMA_60370_misf_G1  (endoplasmic reticulum)

7058. KLMA_60370_ER no real function3
   KLMA_60370_misf_G1 => KLMA_60370_misf_G2  (endoplasmic reticulum)

7059. KLMA_60370_ER no real function4
   KLMA_60370_misf_G2 => KLMA_60370_misf_G3  (endoplasmic reticulum)

7060. KLMA 60370 GPImisfoldII
   KLMA_60370_misf_G3 => KLMA_60370_misf_G4  (endoplasmic reticulum)

7061. KLMA_60370_Survaliancecplx formation of misfoled protein_Yos9p_Hrd3p_Hrd1p_Usa1p_Der1p
   KLMA_60370_misf_G4 => KLMA_60370_misf_G5  (endoplasmic reticulum)

7062. KLMA 60370 ERAD sec Dsk2p Rad23p Uba1p complex
   KLMA 60370 misf G6 => KLMA 60370 misfolding  (cytoplasm)

7063. KLMA_60370_degradation_misfolding_c
   KLMA 60370 misfolding => KLMA 60370 subunit  (cytoplasm)

7064. r_KLMA_60370_subunit_degradation
   131 ATP + 131 H2O + KLMA 60370 subunit => 131 H+ + 131 ADP + 131 phosphate + 7 L-glycine + 4 L-serine + 3 L-glutamate + 3 L-glutamine + 4 L-aspartate + 11 L-alanine + 4 L-asparagine + 2 L-arginine + 6 L-threonine + L-cysteine + L-tryptophan + 4 L-methionine + 11 L-leucine + 7 L-valine + 5 L-isoleucine + 7 L-lysine + 5 L-proline + 4 L-histidine + 6 L-phenylalanine + 7 L-tyrosine  (cytoplasm)

7065. KLMA_60370_cycle_accumulation
   KLMA_60370_misf => KLMA_60370_misf2  (endoplasmic reticulum)

7066. KLMA_60370 Mature
   KLMA_60370[Golgi] => KLMA 60370 mature[Golgi]  (Golgi)

7067. KLMA_60393 folding into m
   KLMA 60393 peptide => KLMA 60393 folding  (mitochondrion)

7068. KLMA_60393 Misfolding
   KLMA 60393 folding => KLMA 60393 misfolding  (mitochondrion)

7069. KLMA_60393 Misfolding
   KLMA 60393 misfolding => KLMA 60393 subunit  (mitochondrion)

7070. KLMA_60401 folding into p
   KLMA 60401 peptide => KLMA 60401 folding  (peroxisome)

7071. KLMA_60401 Misfolding
   KLMA 60401 folding => KLMA 60401 misfolding  (peroxisome)

7072. KLMA_60401 Misfolding
   KLMA 60401 misfolding => KLMA 60401 subunit  (peroxisome)

7073. KLMA_60414_ERAD2B
   KLMA_60414_misf => KLMA_60414_misf_G1  (endoplasmic reticulum)

7074. KLMA_60414_ER no real function3
   KLMA_60414_misf_G1 => KLMA_60414_misf_G2  (endoplasmic reticulum)

7075. KLMA_60414_ER no real function4
   KLMA_60414_misf_G2 => KLMA_60414_misf_G3  (endoplasmic reticulum)

7076. KLMA 60414 GPImisfoldII
   KLMA_60414_misf_G3 => KLMA_60414_misf_G4  (endoplasmic reticulum)

7077. KLMA_60414_Survaliancecplx formation of misfoled protein_Yos9p_Hrd3p_Hrd1p_Usa1p_Der1p
   KLMA_60414_misf_G4 => KLMA_60414_misf_G5  (endoplasmic reticulum)

7078. KLMA 60414 ERAD sec Dsk2p Rad23p Uba1p complex
   KLMA 60414 misf G6 => KLMA 60414 misfolding  (cytoplasm)

7079. KLMA_60414_degradation_misfolding_c
   KLMA 60414 misfolding => KLMA 60414 subunit  (cytoplasm)

7080. r_KLMA_60414_subunit_degradation
   655 ATP + 655 H2O + KLMA 60414 subunit => 655 H+ + 655 ADP + 655 phosphate + 34 L-glycine + 37 L-serine + 22 L-glutamate + 11 L-glutamine + 15 L-aspartate + 46 L-alanine + 18 L-asparagine + 14 L-arginine + 24 L-threonine + 13 L-cysteine + 4 L-tryptophan + 23 L-methionine + 52 L-leucine + 40 L-valine + 43 L-isoleucine + 33 L-lysine + 15 L-proline + 10 L-histidine + 28 L-phenylalanine + 23 L-tyrosine  (cytoplasm)

7081. KLMA_60414_cycle_accumulation
   KLMA_60414_misf => KLMA_60414_misf2  (endoplasmic reticulum)

7082. KLMA_60414 Mature
   KLMA_60414[Golgi] => KLMA 60414 mature[Golgi]  (Golgi)

7083. KLMA 60417 M9 ERAD2B
   KLMA_60417_M9_misf => KLMA_60417_M9_misf_G1  (endoplasmic reticulum)

7084. KLMA 60417 M9 GPImisfoldII
   KLMA_60417_M9_misf_G3 => KLMA_60417_M9_misf_G4  (endoplasmic reticulum)

7085. KLMA_60417_M9_Survaliancecplx formation of misfoled protein_Yos9p_Hrd3p_Hrd1p_Usa1p_Der1p
   KLMA_60417_M9_misf_G4 => KLMA_60417_M9_misf_G5  (endoplasmic reticulum)

7086. KLMA_60417_degradation_misfolding_c
   KLMA 60417 misfolding => KLMA 60417 subunit  (cytoplasm)

7087. r_KLMA_60417_subunit_degradation
   668 ATP + 668 H2O + KLMA 60417 subunit => 668 H+ + 668 ADP + 668 phosphate + 19 L-glycine + 29 L-serine + 29 L-glutamate + 18 L-glutamine + 33 L-aspartate + 34 L-alanine + 18 L-asparagine + 18 L-arginine + 25 L-threonine + 11 L-cysteine + 10 L-tryptophan + 22 L-methionine + 41 L-leucine + 40 L-valine + 34 L-isoleucine + 43 L-lysine + 29 L-proline + 10 L-histidine + 29 L-phenylalanine + 23 L-tyrosine  (cytoplasm)